Glycine, serine, alanine, and threonine metabolism in Staphylococcus epidermidis NIHLM053
Subsystem of AGORA2 Staphylococcus epidermidis NIHLM053, a genome-scale metabolic model of Staphylococcus epidermidis NIHLM053, version 2.01. It holds 22 reactions and 31 genes.

reaction | equation | compartment | EC | gene rule | PMID
ASPKi: aspartate kinase, irreversible | L-aspartate + ATP → 4-Phospho-L-aspartate + ADP | cytosol | - | 979206.3.1794.peg or 979206.3.2293.peg | -
ASAD: aspartate-semialdehyde dehydrogenase | L-Aspartate 4-semialdehyde + Nicotinamide adenine dinucleotide phosphate + hydrogenphosphate ⇌ 4-Phospho-L-aspartate + proton + Nicotinamide adenine dinucleotide phosphate - reduced | cytosol | 1.2.1.11 | 979206.3.2292_2.peg | -
CHOLD: choline dehydrogenase | Choline + Nicotinamide adenine dinucleotide → betaine aldehyde + proton + Nicotinamide adenine dinucleotide - reduced | cytosol | 1.1.1.-, 1.1.1.1 | HMPREF9988_RS03385 or (WP_002474903.1 or WP_002458223.1 or HMPREF9988_RS04015 or HMPREF9988_RS09795) | -
BETALDHx: betaine-aldehyde dehydrogenase | betaine aldehyde + Water + Nicotinamide adenine dinucleotide → glycine betaine + 2 proton + Nicotinamide adenine dinucleotide - reduced | cytosol | 1.2.1.8 | HMPREF9988_RS03390 | -
BETALDHy: betaine-aldehyde dehydrogenase | betaine aldehyde + Water + Nicotinamide adenine dinucleotide phosphate → glycine betaine + 2 proton + Nicotinamide adenine dinucleotide phosphate - reduced | cytosol | 1.2.1.8 | HMPREF9988_RS03390 | -
GLYD: glycerate dehydrogenase | proton + 3-hydroxypyruvate + Nicotinamide adenine dinucleotide - reduced ⇌ D-glycerate + Nicotinamide adenine dinucleotide | cytosol | 1.1.1.29 | (HMPREF9988_RS01550 or HMPREF9988_RS04740) or (HMPREF9988_RS01550 or HMPREF9988_RS04740) or (HMPREF9988_RS01550 or HMPREF9988_RS04740) | -
GLYDy: Glycerate dehydrogenase (NADP) | proton + 3-hydroxypyruvate + Nicotinamide adenine dinucleotide phosphate - reduced ⇌ D-glycerate + Nicotinamide adenine dinucleotide phosphate | cytosol | 1.1.1.79, 1.1.1.81 | (HMPREF9988_RS04740 or HMPREF9988_RS01550) or (HMPREF9988_RS04740 or HMPREF9988_RS01550) | -
HSDx: homoserine dehydrogenase (NADH) | L-homoserine + Nicotinamide adenine dinucleotide ⇌ L-Aspartate 4-semialdehyde + proton + Nicotinamide adenine dinucleotide - reduced | cytosol | 1.1.1.3 | 979206.3.1795.peg | -
HSDy: homoserine dehydrogenase (NADPH) | L-homoserine + Nicotinamide adenine dinucleotide phosphate ⇌ L-Aspartate 4-semialdehyde + proton + Nicotinamide adenine dinucleotide phosphate - reduced | cytosol | 1.1.1.3 | 979206.3.1795.peg | -
HSK: homoserine kinase | ATP + L-homoserine → ADP + proton + O-phosphonato-L-homoserine(2-) | cytosol | 2.7.1.39 | 979206.3.1797_6.peg | -
THRS: Threonine Synthase | Water + O-phosphonato-L-homoserine(2-) → hydrogenphosphate + L-threonine | cytosol | 4.2.3.1 | 979206.3.1796.peg or 979206.3.460.peg | -
THRAi: Threonine aldolase | L-threonine → Acetaldehyde + Glycine | cytosol | - | 979206.3.301.peg | -
GCCa: glycine-cleavage complex | Glycine + proton + Lipoylprotein → S-Aminomethyldihydrolipoylprotein + Carbon dioxide | cytosol | 1.4.4.2 | HMPREF9988_RS04475 or HMPREF9988_RS04480 | -
GCCb: glycine cleavage complex | S-Aminomethyldihydrolipoylprotein + 5,6,7,8-Tetrahydrofolate → Dihydrolipolprotein + 5,10-Methylenetetrahydrofolate + Ammonium | cytosol | 2.1.2.10 | (HMPREF9988_RS11720 and HMPREF9988_RS04485) or (HMPREF9988_RS05255 or WP_002496506.1) | -
GCCc: glycine-cleavage complex | Dihydrolipolprotein + Nicotinamide adenine dinucleotide → proton + Lipoylprotein + Nicotinamide adenine dinucleotide - reduced | cytosol | 1.8.1.4 | WP_002497133.1 or (unknown gene and HMPREF9988_RS11720) or (HMPREF9988_RS04475 and HMPREF9988_RS11720 and HMPREF9988_RS04480) | -
GHMT2r: Glycine Hydroxymethyltransferase, Reversible | L-serine + 5,6,7,8-Tetrahydrofolate ⇌ Glycine + Water + 5,10-Methylenetetrahydrofolate | cytosol | 2.1.2.1 | 979206.3.2134.peg | -
THRD: L-threonine dehydrogenase | Nicotinamide adenine dinucleotide + L-threonine → L-2-amino-3-oxobutanoic acid + proton + Nicotinamide adenine dinucleotide - reduced | cytosol | 1.1.1.103 | 979206.3.422.peg | -
THRD_L: L-Threonine Deaminase | L-threonine → 2-Oxobutanoate + Ammonium | cytosol | 4.3.1.19 | 979206.3.3_3.peg | -
PGCDr: 3-Phospho-D-glycerateNAD+ 2-oxidoreductase | 3-Phospho-D-glycerate + Nicotinamide adenine dinucleotide ⇌ 3-phosphonatooxypyruvate(3-) + proton + Nicotinamide adenine dinucleotide - reduced | cytosol | 1.1.1.95 | 979206.3.1118.peg or 979206.3.1918.peg | -
PSERT: Phosphoserine Transaminase | 3-phosphonatooxypyruvate(3-) + L-glutamate → 2-Oxoglutarate + O-Phospho-L-serine | cytosol | 2.6.1.52 | 979206.3.1917_3.peg | -
PSP_L: Phosphoserine Phosphatase (L-Serine) | Water + O-Phospho-L-serine → hydrogenphosphate + L-serine | cytosol | 3.1.3.3 | 979206.3.1919_4.peg | -
CYSTS2: L-Serine hydro-lyase (adding homocysteine) | Hydrogen sulfide + L-serine → L-cysteine + Water | cytosol | - | HMPREF9988_RS00260 | -